Organism: Vibrio cholerae
Category: Metabolite Pathway / Metabolic
Propagated by homology from SMP0001771

Summary
Phospholipids are membrane components in E. coli. The major phospholipids of E. coli are phosphatidylethanolamine, phosphatidylglycerol, and cardiolipin. All phospholipids contain sn-glycerol-3-phosphate esterified with fatty acids at the sn-1 and sn-2 positions. The reaction starts from a glycerone phosphate (dihydroxyacetone phosphate) produced in glycolysis. The glycerone phosphate is transformed into an sn-glycerol 3-phosphate (glycerol 3 phosphate) by NADPH-driven glycerol-3-phosphate dehydrogenase. sn-Glycerol 3-phosphate is transformed to a 1-acyl-sn-glycerol 3-phosphate (lysophosphatidic acid). This can be achieved by an sn-glycerol-3-phosphate acyltransferase that interacts either with a long-chain acyl-CoA or with an acyl-[acp]. The 1-acyl-sn-glycerol 3-phosphate is transformed into a 1,2-diacyl-sn-glycerol 3-phosphate (phosphatidic acid) through a 1-acylglycerol-3-phosphate O-acyltransferase. This compound is then converted into a CPD-diacylglycerol through a CTP phosphatidate cytididyltransferase. CPD-diacylglycerol can be transformed either into an L-1-phosphatidylserine or an L-1-phosphatidylglycerol-phosphate through a phosphatidylserine synthase or a phosphatidylglycerophosphate synthase, respectively. The L-1-phosphatidylserine transforms into L-1-phosphatidylethanolamine through a phosphatidylserine decarboxylase. On the other hand, L-1-phosphatidylglycerol-phosphate gets transformed into an L-1-phosphatidyl-glycerol through a phosphatidylglycerophosphatase. These 2 products combine to produce a cardiolipin and an ethanolamine. The L-1 phosphatidyl-glycerol can also interact with cardiolipin synthase resulting in a glycerol and a cardiolipin.

Pathway: Phospholipid Biosynthesis CL(10:0/18:1(9Z)/10:0/18:1(9Z)) (SMP0563343)